Pathway: DNA replication - Tenericutes bacterium MO-XQ
KEGG pathway tbm03030
Organism: Tenericutes bacterium MO-XQ (Prokaryotes > Bacteria > Mycoplasmatota > unclassified Tenericutes)
Genes are placed on KEGG's reference pathway by orthology. The organism may not use every step.
Class: Genetic Information Processing > Replication and repair

## Genes
* BK010_02835: hypothetical protein [K02342; EC 2.7.7.7]
* BK010_03460: hypothetical protein [K02342; EC 2.7.7.7]
* BK010_02100: hypothetical protein [K02337; EC 2.7.7.7]
* BK010_06835: hypothetical protein [K03763; EC 2.7.7.7]
* BK010_10215: hypothetical protein [K02343; EC 2.7.7.7]
* BK010_01435: hypothetical protein [K02341; EC 2.7.7.7]
* BK010_02830: DNA polymerase III subunit delta [K02340; EC 2.7.7.7]
* BK010_00010: DNA polymerase III subunit beta [K02338; EC 2.7.7.7]
* BK010_01750: replicative DNA helicase [K02314; EC 5.6.2.3]
* BK010_02350: DNA primase [K02316; EC 2.7.7.101]
* BK010_06380: single-stranded DNA-binding protein [K03111]
* BK010_01720: single-stranded DNA-binding protein [K03111]
* BK010_02560: ribonuclease HII [K03470; EC 3.1.26.4]
* BK010_05445: ribonuclease HIII [K03471; EC 3.1.26.4]
* BK010_02595: DNA polymerase I [K02335; EC 2.7.7.7]
* ligA (BK010_00275): DNA ligase (NAD(+)) LigA [K01972; EC 6.5.1.2]
